5-hydroxybenzimidazolyl adenosylcobamide biosynthesis from adenosylcobinamide-GDP in an organism or community that the file does not name
Subsystem of 4_Group3_ENRICHMENT (AuReMe/MeneVal), a genome-scale metabolic model of an organism or community that the file does not name. It holds 3 reactions and 5 genes.
The model file names no subsystems; reactions are grouped by the subsystem or pathway that their identifiers have in BiGG, VMH, KEGG or MetaCyc, so a group may be only a fragment of its pathway.

1. Nicotinate-nucleotide--dimethylbenzimidazole phosphoribosyltransferase
   β-nicotinate D-ribonucleotide + 5-hydroxybenzimidazole => nicotinate + 5-hydroxybenzimidazole ribotide phosphate + H+  (cytosol)
   Genes: (c2477) or (c1396) or (c1395)

2. Cobalamin [5'-phosphate] synthase
   5-hydroxybenzimidazole ribotide phosphate + adenosylcobinamide-GDP => GMP + Coα-[α-(5-hydroxybenzimidazolyl)]-Coβ-adenosylcobamide 5'-phosphate + H+  (cytosol)
   Genes: c2478

3. Alpha-ribazole-5'-phosphate phosphatase
   H2O + Coα-[α-(5-hydroxybenzimidazolyl)]-Coβ-adenosylcobamide 5'-phosphate => phosphate + Coα-[α-(5-hydroxybenzimidazolyl)]-Coβ-adenosylcobamide  (cytosol)
   Genes: c0729

Genes: c2477, c1396, c1395, c2478, c0729